A KEGG organism pathway
Organism: Roseimaritima ulvae (Prokaryotes > Bacteria > Planctomycetota > Roseimaritima) (part 1 of 2)
Derived from the reference map by orthology, which does not show that the pathway is active here.

## Reaction sequence 1
(1) L-Glutamyl-tRNA(Glu) => (S)-4-Amino-5-oxopentanoate. L-Glutamyl-tRNA(Glu) + NADPH + H+ <=> (S)-4-Amino-5-oxopentanoate + tRNA(Glu) + NADP+ (R04109, EC 1.2.1.70). Catalysed by glutamyl-tRNA reductase: hemA (UC8_59160).
(2) (S)-4-Amino-5-oxopentanoate => 5-Aminolevulinate. 5-Aminolevulinate <=> (S)-4-Amino-5-oxopentanoate (R02272, EC 5.4.3.8). Catalysed by glutamate-1-semialdehyde 2,1-aminomutase: hemL (UC8_36090).
(3) 5-Aminolevulinate => Porphobilinogen. 2 5-Aminolevulinate <=> Porphobilinogen + 2 H2O (R00036, EC 4.2.1.24). Catalysed by porphobilinogen synthase: hemB (UC8_23260).
(4) Porphobilinogen => Hydroxymethylbilane. 4 Porphobilinogen + H2O <=> Hydroxymethylbilane + 4 Ammonia (R00084, EC 2.5.1.61). Catalysed by hydroxymethylbilane synthase: hemC (UC8_39810).
(5) Hydroxymethylbilane => Uroporphyrinogen III. Hydroxymethylbilane <=> Uroporphyrinogen III + H2O (R03165, EC 4.2.1.75). Catalysed by uroporphyrinogen III methyltransferase / synthase: nasF (UC8_57260).
(6) Uroporphyrinogen III => Coproporphyrinogen III. Uroporphyrinogen III <=> Coproporphyrinogen III + 4 CO2 (R03197, EC 4.1.1.37). Catalysed by uroporphyrinogen decarboxylase: hemE (UC8_25860).
(7) Coproporphyrinogen III => Coproporphyrin III. Coproporphyrinogen III + 3 Oxygen <=> Coproporphyrin III + 3 Hydrogen peroxide (R04178, EC 1.3.3.15). Catalysed by protoporphyrinogen/coproporphyrinogen III oxidase: hemY (UC8_24900).
(8) Coproporphyrin III => Fe-coproporphyrin III. Fe-coproporphyrin III + 2 H+ <=> Coproporphyrin III + Fe2+ (R11329, EC 4.99.1.9). Catalysed by protoporphyrin/coproporphyrin ferrochelatase: hemH (UC8_27260).
(9) Fe-coproporphyrin III => Heme. Fe-coproporphyrin III + 2 Hydrogen peroxide <=> Heme + 2 CO2 + 4 H2O (R11522, EC 1.3.98.5). Catalysed by hydrogen peroxide-dependent heme synthase: UC8_30990.

## Reaction sequence 2
(1) Chorismate => 3-[(1-Carboxyvinyl)oxy]benzoate. Chorismate <=> 3-[(1-Carboxyvinyl)oxy]benzoate + H2O (R10666, EC 4.2.1.151). Catalysed by chorismate dehydratase: mqnA (UC8_39790).
(2) 3-[(1-Carboxyvinyl)oxy]benzoate => 6-Amino-6-deoxyfutalosine. S-Adenosyl-L-methionine + 3-[(1-Carboxyvinyl)oxy]benzoate + H2O <=> 6-Amino-6-deoxyfutalosine + L-Methionine + HCO3- (R10667, EC 2.5.1.120). Catalysed by aminodeoxyfutalosine synthase: mqnE_1 (UC8_19200).
(3) 6-Amino-6-deoxyfutalosine => Futalosine. 6-Amino-6-deoxyfutalosine + H2O <=> Futalosine + Ammonia (R10695, EC 3.5.4.40). Catalysed by aminodeoxyfutalosine deaminase: UC8_17230.
(4) Futalosine => Dehypoxanthine futalosine. Futalosine + H2O <=> Dehypoxanthine futalosine + Hypoxanthine (R08587, EC 3.2.2.26). Catalysed by futalosine hydrolase: mqnB (UC8_17830).
(5) Dehypoxanthine futalosine => Cyclic dehypoxanthine futalosine. Dehypoxanthine futalosine + S-Adenosyl-L-methionine <=> Cyclic dehypoxanthine futalosine + 5'-Deoxyadenosine + L-Methionine (R08588, EC 1.21.98.1). Catalysed by cyclic dehypoxanthinyl futalosine synthase: mqnE_2 (UC8_39800).
(6) Cyclic dehypoxanthine futalosine => 1,4-Dihydroxy-6-naphthoate. Cyclic dehypoxanthine futalosine <=> 1,4-Dihydroxy-6-naphthoate + Glycerone (R08589, EC 4.1.99.29). Catalysed by 5,8-dihydroxy-2-naphthoate synthase: mqnD (UC8_19180).

## Reaction sequence 3
(1) UMP <=> UDP. ATP + UMP <=> ADP + UDP (R00158, EC 2.7.4.22). Catalysed by uridylate kinase: pyrH (UC8_57220).
(2) UDP <=> UTP. ATP + UDP <=> ADP + UTP (R00156, EC 2.7.4.6). Catalysed by nucleoside-diphosphate kinase: ndk (UC8_36410).
(3) UTP => CTP. ATP + UTP + Ammonia <=> ADP + Orthophosphate + CTP (R00571, EC 6.3.4.2). Catalysed by CTP synthase: pyrG (UC8_53600). Alternatively: ATP + UTP + L-Glutamine + H2O <=> ADP + Orthophosphate + CTP + L-Glutamate (R00573, EC 6.3.4.2). Catalysed by CTP synthase: pyrG.
(4) CTP <=> CDP. ATP + CDP <=> ADP + CTP (R00570, EC 2.7.4.6). Catalysed by nucleoside-diphosphate kinase: ndk.

## Reaction sequence 4
(1) L-Aspartate => Iminoaspartate. L-Aspartate + Oxygen <=> Iminoaspartate + Hydrogen peroxide (R00481, EC 1.4.3.16). Catalysed by L-aspartate oxidase: nadB (UC8_27020).
(2) Iminoaspartate => Quinolinate. Quinolinate + 2 H2O + Orthophosphate <=> Iminoaspartate + Glycerone phosphate (R04292, EC 2.5.1.72). Catalysed by quinolinate synthase: nadA (UC8_17000).
(3) Quinolinate => Nicotinate D-ribonucleotide. Nicotinate D-ribonucleotide + Diphosphate + CO2 <=> Quinolinate + 5-Phospho-alpha-D-ribose 1-diphosphate (R03348, EC 2.4.2.19). Catalysed by nicotinate-nucleotide pyrophosphorylase (carboxylating): nadC (UC8_45830).
(4) Nicotinate D-ribonucleotide => Deamino-NAD+. ATP + Nicotinate D-ribonucleotide <=> Diphosphate + Deamino-NAD+ (R03005, EC 2.7.7.18). Catalysed by nicotinate-nucleotide adenylyltransferase: nadD (UC8_50590).
(5) Deamino-NAD+ => NAD+. ATP + Deamino-NAD+ + L-Glutamine + H2O <=> AMP + Diphosphate + NAD+ + L-Glutamate (R00257, EC 6.3.5.1). Catalysed by NAD+ synthase (glutamine-hydrolysing): nadE (UC8_06980).

## Reaction sequence 5
(1) L-Valine <=> 3-Methyl-2-oxobutanoic acid. L-Valine + 2-Oxoglutarate <=> 3-Methyl-2-oxobutanoic acid + L-Glutamate (R01214, EC 2.6.1.42). Catalysed by branched-chain amino acid aminotransferase: dat (UC8_23430), ilvE (UC8_37720).
(2) 3-Methyl-2-oxobutanoic acid => 2-Dehydropantoate. 5,10-Methylenetetrahydrofolate + 3-Methyl-2-oxobutanoic acid + H2O <=> Tetrahydrofolate + 2-Dehydropantoate (R01226, EC 2.1.2.11). Catalysed by 3-methyl-2-oxobutanoate hydroxymethyltransferase: panB (UC8_02380).
(3) 2-Dehydropantoate => (R)-Pantoate. (R)-Pantoate + NADP+ <=> 2-Dehydropantoate + NADPH + H+ (R02472, EC 1.1.1.169). Catalysed by 2-dehydropantoate 2-reductase: panE (UC8_36550).
(4) New starting compound: L-Aspartate => beta-Alanine. L-Aspartate <=> beta-Alanine + CO2 (R00489, EC 4.1.1.11). Catalysed by aspartate 1-decarboxylase: panD (UC8_03590).
(5) (R)-Pantoate + beta-Alanine => Pantothenate. ATP + (R)-Pantoate + beta-Alanine <=> AMP + Diphosphate + Pantothenate (R02473, EC 6.3.2.1). Catalysed by pantoate--beta-alanine ligase: panC (UC8_30110).

## Reaction sequence 6
(1) Pimeloyl-[acyl-carrier protein] => 8-Amino-7-oxononanoate. Pimeloyl-[acyl-carrier protein] + L-Alanine <=> 8-Amino-7-oxononanoate + Acyl-carrier protein + CO2 (R10124, EC 2.3.1.47). Catalysed by 8-amino-7-oxononanoate synthase: bioF (UC8_44290).
(2) New starting compound: Pimeloyl-CoA => 8-Amino-7-oxononanoate. Pimeloyl-CoA + L-Alanine <=> 8-Amino-7-oxononanoate + CoA + CO2 (R03210, EC 2.3.1.47). Catalysed by 8-amino-7-oxononanoate synthase: bioF.
(3) 8-Amino-7-oxononanoate => 7,8-Diaminononanoate. S-Adenosyl-L-methionine + 8-Amino-7-oxononanoate <=> S-Adenosyl-4-methylthio-2-oxobutanoate + 7,8-Diaminononanoate (R03231, EC 2.6.1.62). Catalysed by adenosylmethionine---8-amino-7-oxononanoate aminotransferase: bioA (UC8_30160).
(4) 7,8-Diaminononanoate => Dethiobiotin. ATP + 7,8-Diaminononanoate + CO2 <=> ADP + Orthophosphate + Dethiobiotin (R03182, EC 6.3.3.3). Catalysed by dethiobiotin synthetase: bioD1 (UC8_20450).
(5) Dethiobiotin => Biotin. Dethiobiotin + Sulfur donor + 2 S-Adenosyl-L-methionine + 2 e- + 2 H+ <=> Biotin + 2 L-Methionine + 2 5'-Deoxyadenosine (R01078, EC 2.8.1.6). Catalysed by biotin synthase: bioB (UC8_35200).

## Reaction sequence 7
(1) GTP => (8S)-3',8-Cyclo-7,8-dihydroguanosine 5'-triphosphate. GTP + S-Adenosyl-L-methionine + Reduced acceptor <=> (8S)-3',8-Cyclo-7,8-dihydroguanosine 5'-triphosphate + 5'-Deoxyadenosine + L-Methionine + Acceptor (R09394, EC 4.1.99.22). Catalysed by GTP 3',8-cyclase: moaA_1 (UC8_04510).
(2) (8S)-3',8-Cyclo-7,8-dihydroguanosine 5'-triphosphate => Precursor Z. (8S)-3',8-Cyclo-7,8-dihydroguanosine 5'-triphosphate + H2O <=> Precursor Z + Diphosphate (R11372, EC 4.6.1.17). Catalysed by cyclic pyranopterin monophosphate synthase: moaC (UC8_32160).
(3) Precursor Z => Molybdopterin. Precursor Z + 2 Thiocarboxy-[sulfur-carrier protein] <=> Molybdopterin + 2 Sulfur-carrier protein (R09395, EC 2.8.1.12). Catalysed by molybdopterin synthase catalytic subunit: moaE (UC8_16830).
(4) Molybdopterin => Adenylated molybdopterin. ATP + Molybdopterin <=> Diphosphate + Adenylated molybdopterin (R09726, EC 2.7.7.75). Catalysed by molybdopterin adenylyltransferase: mog (UC8_26510).
(5) Adenylated molybdopterin => Molybdoenzyme molybdenum cofactor. Adenylated molybdopterin + Molybdate <=> Molybdoenzyme molybdenum cofactor + AMP + H2O (R09735, EC 2.10.1.1). Catalysed by molybdopterin molybdotransferase: moeA (UC8_57360).

## Reaction sequence 8
(1) IMP => N6-(1,2-Dicarboxyethyl)-AMP. GTP + IMP + L-Aspartate <=> GDP + Orthophosphate + N6-(1,2-Dicarboxyethyl)-AMP (R01135, EC 6.3.4.4). Catalysed by adenylosuccinate synthase: purA_1 (UC8_16350), purA_2 (UC8_47040).
(2) N6-(1,2-Dicarboxyethyl)-AMP => AMP. N6-(1,2-Dicarboxyethyl)-AMP <=> Fumarate + AMP (R01083, EC 4.3.2.2). Catalysed by adenylosuccinate lyase: purB (UC8_38130).
(3) AMP => ADP. ATP + AMP <=> 2 ADP (R00127, EC 2.7.4.3). Catalysed by adenylate kinase: adk_1 (UC8_15270), adk_2 (UC8_45010).
(4) ADP => ATP. ATP + NDP <=> ADP + Nucleoside triphosphate (R00331, EC 2.7.4.6). Catalysed by nucleoside-diphosphate kinase: ndk.

## Reaction sequence 9 (genes listed for only part of it)
(1) L-Glutamate => L-Glutamyl-tRNA(Glu). tRNA(Glu) + L-Glutamate + ATP <=> L-Glutamyl-tRNA(Glu) + Diphosphate + AMP (R05578, EC 6.1.1.17). Catalysed by glutamyl-tRNA synthetase: gltX1 (UC8_44220), gltX (UC8_57850).
(2) L-Glutamyl-tRNA(Glu) => (S)-4-Amino-5-oxopentanoate. Reaction R04109 (hemA), as in step 1 of reaction sequence 1.
(3) (S)-4-Amino-5-oxopentanoate => 5-Aminolevulinate. Reaction R02272 (hemL), as in step 2 of reaction sequence 1.
(4) 5-Aminolevulinate => Porphobilinogen. Reaction R00036 (hemB), as in step 3 of reaction sequence 1.
(5) Porphobilinogen => Hydroxymethylbilane. Reaction R00084 (hemC), as in step 4 of reaction sequence 1.
(6) Hydroxymethylbilane => Uroporphyrinogen III. Reaction R03165 (nasF), as in step 5 of reaction sequence 1.
(7) Uroporphyrinogen III => Coproporphyrinogen III. Reaction R03197 (hemE), as in step 6 of reaction sequence 1.
(8) Coproporphyrinogen III => Protoporphyrinogen IX. Reaction R03220 or R06895. No gene is listed for this step.
(9) Protoporphyrinogen IX => Protoporphyrin. Protoporphyrinogen IX + 3 Oxygen <=> Protoporphyrin + 3 Hydrogen peroxide (R03222, EC 1.3.3.4). Catalysed by protoporphyrinogen/coproporphyrinogen III oxidase: hemY.
(10) Protoporphyrin => Heme. Protoporphyrin + Fe2+ <=> Heme + 2 H+ (R00310, EC 4.98.1.1). Catalysed by protoporphyrin/coproporphyrin ferrochelatase: hemH.

## Reaction sequence 10 (genes listed for only part of it)
(1) Cob(II)yrinate a,c diamide => Adenosyl cobyrinate a,c diamide. 2 ATP + 2 Cob(II)yrinate a,c diamide + [Reduced NADPH---hemoprotein reductase] <=> 2 Triphosphate + 2 Adenosyl cobyrinate a,c diamide + [Oxidized NADPH---hemoprotein reductase] (R12184, EC 2.5.1.17). Catalysed by cob(I)alamin adenosyltransferase: yvqK (UC8_49700); cob(I)alamin adenosyltransferase: cobO (UC8_01690).
(2) Adenosyl cobyrinate a,c diamide => Adenosyl cobyrinate hexaamide. Adenosyl cobyrinate a,c diamide + 4 L-Glutamine + 4 ATP + 4 H2O <=> Adenosyl cobyrinate hexaamide + 4 L-Glutamate + 4 Orthophosphate + 4 ADP (R05225, EC 6.3.5.10). Catalysed by adenosylcobyric acid synthase: cobQ (UC8_01700).
(3) Adenosyl cobyrinate hexaamide => Adenosyl cobinamide. ATP + Adenosyl cobyrinate hexaamide + (R)-1-Aminopropan-2-ol <=> ADP + Orthophosphate + Adenosyl cobinamide (R07302, EC 6.3.1.10). Catalysed by adenosylcobinamide-phosphate synthase: UC8_01640.
(4) Adenosyl cobinamide => Adenosyl cobinamide phosphate. Adenosyl cobinamide + ATP <=> Adenosyl cobinamide phosphate + ADP (R05221, EC 2.7.1.156). Catalysed by adenosylcobinamide kinase / adenosylcobinamide-phosphate guanylyltransferase: cobU (UC8_01680). Alternatively: Adenosyl cobinamide + GTP <=> Adenosyl cobinamide phosphate + GDP (R06558, EC 2.7.1.156). Catalysed by adenosylcobinamide kinase / adenosylcobinamide-phosphate guanylyltransferase: cobU.
* Alternative to steps 3-4: Adenosyl cobyrinate hexaamide => Adenosyl cobinamide phosphate. Adenosyl cobyrinate hexaamide + D-1-Aminopropan-2-ol O-phosphate + ATP <=> Adenosyl cobinamide phosphate + ADP + Orthophosphate (R06529, EC 6.3.1.10). Catalysed by adenosylcobinamide-phosphate synthase: UC8_01640.
(5) Adenosyl cobinamide phosphate => Adenosine-GDP-cobinamide. Adenosyl cobinamide phosphate + GTP <=> Adenosine-GDP-cobinamide + Diphosphate (R05222, EC 2.7.7.62). Catalysed by adenosylcobinamide kinase / adenosylcobinamide-phosphate guanylyltransferase: cobU.
(6) New starting compound: Dimethylbenzimidazole => N1-(5-Phospho-alpha-D-ribosyl)-5,6-dimethylbenzimidazole. Nicotinate D-ribonucleotide + Dimethylbenzimidazole <=> Nicotinate + N1-(5-Phospho-alpha-D-ribosyl)-5,6-dimethylbenzimidazole + H+ (R04148, EC 2.4.2.21). Catalysed by nicotinate-nucleotide--dimethylbenzimidazole phosphoribosyltransferase: cobT (UC8_01590).
(7) N1-(5-Phospho-alpha-D-ribosyl)-5,6-dimethylbenzimidazole => alpha-Ribazole. Reaction R04594. No gene is listed for this step.
(8) Adenosine-GDP-cobinamide + alpha-Ribazole => Cobamide coenzyme. Cobamide coenzyme + GMP <=> Adenosine-GDP-cobinamide + alpha-Ribazole (R05223, EC 2.7.8.26). Catalysed by adenosylcobinamide-GDP ribazoletransferase: cobS_1 (UC8_01580).

## Reaction sequence 11 (genes listed for only part of it)
(1) GTP => 2,5-Diamino-6-(5-phospho-D-ribosylamino)pyrimidin-4(3H)-one. GTP + 4 H2O <=> Formate + 2,5-Diamino-6-(5-phospho-D-ribosylamino)pyrimidin-4(3H)-one + 2 Orthophosphate (R00425, EC 3.5.4.25). Catalysed by 3,4-dihydroxy 2-butanone 4-phosphate synthase / GTP cyclohydrolase II: ribBA (UC8_22310).
(2) 2,5-Diamino-6-(5-phospho-D-ribosylamino)pyrimidin-4(3H)-one => 5-Amino-6-(5'-phosphoribosylamino)uracil. 2,5-Diamino-6-(5-phospho-D-ribosylamino)pyrimidin-4(3H)-one + H2O <=> 5-Amino-6-(5'-phosphoribosylamino)uracil + Ammonia (R03459, EC 3.5.4.26). Catalysed by diaminohydroxyphosphoribosylaminopyrimidine deaminase / 5-amino-6-(5-phosphoribosylamino)uracil reductase: ribD (UC8_10110).
(3) 5-Amino-6-(5'-phosphoribosylamino)uracil => 5-Amino-6-(5'-phospho-D-ribitylamino)uracil. 5-Amino-6-(5'-phospho-D-ribitylamino)uracil + NADP+ <=> 5-Amino-6-(5'-phosphoribosylamino)uracil + NADPH + H+ (R03458, EC 1.1.1.193). Catalysed by diaminohydroxyphosphoribosylaminopyrimidine deaminase / 5-amino-6-(5-phosphoribosylamino)uracil reductase: ribD.
(4) 5-Amino-6-(5'-phospho-D-ribitylamino)uracil => 5-Amino-6-(1-D-ribitylamino)uracil. Reaction R07280. No gene is listed for this step.
(5) New starting compound: D-Ribulose 5-phosphate => L-3,4-Dihydroxybutan-2-one 4-phosphate. D-Ribulose 5-phosphate <=> L-3,4-Dihydroxybutan-2-one 4-phosphate + Formate (R07281, EC 4.1.99.12). Catalysed by 3,4-dihydroxy 2-butanone 4-phosphate synthase / GTP cyclohydrolase II: ribBA.
(6) 5-Amino-6-(1-D-ribitylamino)uracil + L-3,4-Dihydroxybutan-2-one 4-phosphate => 6,7-Dimethyl-8-(D-ribityl)lumazine. 5-Amino-6-(1-D-ribitylamino)uracil + L-3,4-Dihydroxybutan-2-one 4-phosphate <=> 6,7-Dimethyl-8-(D-ribityl)lumazine + 2 H2O + Orthophosphate (R04457, EC 2.5.1.78). Catalysed by 6,7-dimethyl-8-ribityllumazine synthase: ribH (UC8_43800).
(7) 6,7-Dimethyl-8-(D-ribityl)lumazine => Riboflavin. 2 6,7-Dimethyl-8-(D-ribityl)lumazine <=> Riboflavin + 5-Amino-6-(1-D-ribitylamino)uracil (R00066, EC 2.5.1.9). Catalysed by riboflavin synthase: ribE (UC8_22590).
(8) Riboflavin => FMN. ATP + Riboflavin <=> ADP + FMN (R00549, EC 2.7.1.26). Catalysed by riboflavin kinase / FMN adenylyltransferase: ribF (UC8_49960).
(9) FMN => FAD. ATP + FMN <=> Diphosphate + FAD (R00161, EC 2.7.7.2). Catalysed by riboflavin kinase / FMN adenylyltransferase: ribF.

## Reaction sequence 12 (genes listed for only part of it)
(1) Malonyl-[acyl-carrier protein] => Malonyl-[acp] methyl ester. Reaction R09543. No gene is listed for this step.
(2) Malonyl-[acp] methyl ester => 3-Ketoglutaryl-[acp] methyl ester. Malonyl-[acp] methyl ester + Malonyl-[acyl-carrier protein] <=> 3-Ketoglutaryl-[acp] methyl ester + CO2 + Acyl-carrier protein (R10115, EC 2.3.1.179). Catalysed by 3-oxoacyl-[acyl-carrier-protein] synthase II: fabF_1 (UC8_10000), fabF_2 (UC8_18590), fabF_3 (UC8_18600), fabF_4 (UC8_35870), fabF_5 (UC8_45590), fabF_6 (UC8_53880), fabF_7 (UC8_55750), fabF_8 (UC8_57190).
(3) 3-Ketoglutaryl-[acp] methyl ester => 3-Hydroxyglutaryl-[acp] methyl ester. 3-Ketoglutaryl-[acp] methyl ester + NADPH + H+ <=> 3-Hydroxyglutaryl-[acp] methyl ester + NADP+ (R10116, EC 1.1.1.100). Catalysed by 3-oxoacyl-[acyl-carrier protein] reductase: ycdF_1 (UC8_10770), actIII (UC8_13170), fabG_5 (UC8_55770).
(4) 3-Hydroxyglutaryl-[acp] methyl ester => Enoylglutaryl-[acp] methyl ester. 3-Hydroxyglutaryl-[acp] methyl ester <=> Enoylglutaryl-[acp] methyl ester + H2O (R10117, EC 4.2.1.59). Catalysed by 3-hydroxyacyl-[acyl-carrier-protein] dehydratase: fabZ_1 (UC8_09960), fabZ_2 (UC8_09980), fabZ_3 (UC8_40300), fabZ_4 (UC8_44830).
(5) Enoylglutaryl-[acp] methyl ester => Glutaryl-[acp] methyl ester. Enoylglutaryl-[acp] methyl ester + NADPH + H+ <=> Glutaryl-[acp] methyl ester + NADP+ (R10118, EC 1.3.1.10). Catalysed by enoyl-[acyl-carrier protein] reductase I: fabI_1 (UC8_44520), fabI_2 (UC8_44820).
(6) Glutaryl-[acp] methyl ester => 3-Ketopimeloyl-[acp] methyl ester. Glutaryl-[acp] methyl ester + Malonyl-[acyl-carrier protein] <=> 3-Ketopimeloyl-[acp] methyl ester + CO2 + Acyl-carrier protein (R10119, EC 2.3.1.179). Catalysed by 3-oxoacyl-[acyl-carrier-protein] synthase II: fabF_1, fabF_2, fabF_3, fabF_4, fabF_5, fabF_6, fabF_7, fabF_8.
(7) 3-Ketopimeloyl-[acp] methyl ester => 3-Hydroxypimeloyl-[acp] methyl ester. 3-Ketopimeloyl-[acp] methyl ester + NADPH + H+ <=> 3-Hydroxypimeloyl-[acp] methyl ester + NADP+ (R10120, EC 1.1.1.100). Catalysed by 3-oxoacyl-[acyl-carrier protein] reductase: ycdF_1, actIII, fabG_5.
(8) 3-Hydroxypimeloyl-[acp] methyl ester => Enoylpimeloyl-[acp] methyl ester. 3-Hydroxypimeloyl-[acp] methyl ester <=> Enoylpimeloyl-[acp] methyl ester + H2O (R10121, EC 4.2.1.59). Catalysed by 3-hydroxyacyl-[acyl-carrier-protein] dehydratase: fabZ_1, fabZ_2, fabZ_3, fabZ_4.
(9) Enoylpimeloyl-[acp] methyl ester => Pimeloyl-[acyl-carrier protein] methyl ester. Enoylpimeloyl-[acp] methyl ester + NADPH + H+ <=> Pimeloyl-[acyl-carrier protein] methyl ester + NADP+ (R10122, EC 1.3.1.10). Catalysed by enoyl-[acyl-carrier protein] reductase I: fabI_1, fabI_2.
(10) Pimeloyl-[acyl-carrier protein] methyl ester => Pimeloyl-[acyl-carrier protein]. Reaction R09725. No gene is listed for this step.

## Reaction sequence 13
(1) L-Glutamine => Carbamoyl phosphate. 2 ATP + L-Glutamine + HCO3- + H2O <=> 2 ADP + Orthophosphate + L-Glutamate + Carbamoyl phosphate (R00575, EC 6.3.5.5). Catalysed by carbamoyl-phosphate synthase large subunit: carB (UC8_20620); carbamoyl-phosphate synthase small subunit: carA (UC8_44330).
(2) Carbamoyl phosphate => N-Carbamoyl-L-aspartate. Carbamoyl phosphate + L-Aspartate <=> Orthophosphate + N-Carbamoyl-L-aspartate (R01397, EC 2.1.3.2). Catalysed by aspartate carbamoyltransferase catalytic subunit: pyrB_1 (UC8_11690), pyrB_2 (UC8_48450).
(3) N-Carbamoyl-L-aspartate => (S)-Dihydroorotate. (S)-Dihydroorotate + H2O <=> N-Carbamoyl-L-aspartate (R01993, EC 3.5.2.3). Catalysed by dihydroorotase: pyrC_1 (UC8_07110), pyrC_2 (UC8_48460).
(4) (S)-Dihydroorotate => Orotate. (S)-Dihydroorotate + Fumarate <=> Orotate + Succinate (R01867, EC 1.3.98.1). Catalysed by dihydroorotate dehydrogenase (fumarate): pyrDB (UC8_16580), UC8_27550. Alternatively: (S)-Dihydroorotate + NAD+ <=> Orotate + H+ + NADH (R01869, EC 1.3.1.14). Catalysed by dihydroorotate dehydrogenase electron transfer subunit: pyrK (UC8_56120); dihydroorotate dehydrogenase (NAD+) catalytic subunit: pyrD (UC8_27490).
(5) Orotate + 5-Phospho-alpha-D-ribose 1-diphosphate => Orotidine 5'-phosphate. Orotidine 5'-phosphate + Diphosphate <=> Orotate + 5-Phospho-alpha-D-ribose 1-diphosphate (R01870, EC 2.4.2.10). Catalysed by orotate phosphoribosyltransferase: pyrE (UC8_55460).
(6) Orotidine 5'-phosphate => UMP. Orotidine 5'-phosphate <=> UMP + CO2 (R00965, EC 4.1.1.23). Catalysed by orotidine-5'-phosphate decarboxylase: UC8_27720.

This pathway is Biosynthesis of cofactors - Roseimaritima ulvae.
KEGG pathway rul01240
Class: Pathway map
